# Alanine, aspartate and glutamate metabolism - Lysobacter sp. FW306-1B-D06B
KEGG pathway lyf00250
Organism: Lysobacter sp. FW306-1B-D06B (Prokaryotes > Bacteria > other Gammaproteobacteria > Lysobacter)
Derived from the reference map by orthology, which does not show that the pathway is active here.
Only part of this genome's gene assignments is listed here.
Class: Metabolism > Amino acid metabolism

Reactions
  L-Glutamate => L-Glutamine. ATP + L-Glutamate + Ammonia <=> ADP + Orthophosphate + L-Glutamine (R00253, EC 6.3.1.2). Catalysed by glutamine synthetase: glnA (AAFF32_03985).
  L-Glutamine => Ammonia + L-Glutamate. L-Glutamine + H2O <=> L-Glutamate + Ammonia (R00256, EC 6.3.5.5). Catalysed by carbamoyl-phosphate synthase large subunit: carB (AAFF32_13990); carbamoyl-phosphate synthase small subunit: carA (AAFF32_14000).
  L-Glutamine => Carbamoyl phosphate. 2 ATP + L-Glutamine + HCO3- + H2O <=> 2 ADP + Orthophosphate + L-Glutamate + Carbamoyl phosphate (R00575, EC 6.3.5.5). Catalysed by carbamoyl-phosphate synthase large subunit: carB; carbamoyl-phosphate synthase small subunit: carA.
  L-Glutamine => D-Glucosamine 6-phosphate. L-Glutamine + D-Fructose 6-phosphate <=> L-Glutamate + D-Glucosamine 6-phosphate (R00768, EC 2.6.1.16). Catalysed by glutamine---fructose-6-phosphate transaminase (isomerizing): glmS (AAFF32_00870).
  L-Glutamine => 5-Phosphoribosylamine. 5-Phosphoribosylamine + Diphosphate + L-Glutamate <=> L-Glutamine + 5-Phospho-alpha-D-ribose 1-diphosphate + H2O (R01072, EC 2.4.2.14). Catalysed by amidophosphoribosyltransferase: purF (AAFF32_09185).
  (S)-1-Pyrroline-5-carboxylate <=> L-Glutamate. (S)-1-Pyrroline-5-carboxylate + NAD+ + 2 H2O <=> L-Glutamate + NADH + H+ (R00707, EC 1.2.1.88). Catalysed by RHH-type transcriptional regulator, proline utilization regulon repressor / proline dehydrogenase / delta 1-pyrroline-5-carboxylate dehydrogenase: putA (AAFF32_01835).
  (S)-1-Pyrroline-5-carboxylate <=> L-Glutamate. (S)-1-Pyrroline-5-carboxylate + NADP+ + 2 H2O <=> L-Glutamate + NADPH + H+ (R00708, EC 1.2.1.88). Catalysed by RHH-type transcriptional regulator, proline utilization regulon repressor / proline dehydrogenase / delta 1-pyrroline-5-carboxylate dehydrogenase: putA.
  L-Aspartate <=> L-Asparagine. ATP + L-Aspartate + L-Glutamine + H2O <=> AMP + Diphosphate + L-Asparagine + L-Glutamate (R00578, EC 6.3.5.4). Catalysed by asparagine synthase (glutamine-hydrolysing): asnB (AAFF32_10500).
  L-Aspartate => N-(L-Arginino)succinate. ATP + L-Citrulline + L-Aspartate <=> AMP + Diphosphate + N-(L-Arginino)succinate (R01954, EC 6.3.4.5). Catalysed by argininosuccinate synthase: AAFF32_15860.
